1,4-dimethylbenzene degradation to 4-methylbenzoate in Phenylobacterium zucineum
Subsystem of Phenylobacterium-zucineum (paromita98/RECONSTRUCTION-OF-GENOME-SCALE-METABOLIC-MODEL), a genome-scale metabolic model of Phenylobacterium zucineum. It holds 9 reactions and 8 genes.

- H2O + NAD + p-Hydroxybenzaldehyde ⇌ 2 H+ + NADH + 4-Hydroxybenzoate in the cytosol. 4-hydroxybenzaldehyde:NAD+ oxidoreductase (EC 1.2.1.28), encoded by NC_011144_1_1841995_1843413 or NC_011144_1_2827533_2826115 or NC_011144_1_3263137_3261725. KEGG R01293; MetaNetX MNXR105209.
- H2O + NAD + Benzaldehyde ⇌ 2 H+ + NADH + Benzoate in the cytosol. Benzaldehyde:NAD+ oxidoreductase (EC 1.2.1.29), encoded by NC_011144_1_1842052_1843425 or NC_011144_1_2233759_2232326 or NC_011144_1_2827533_2826115 or NC_011144_1_3263179_3261734. KEGG R01419, R01486; MetaNetX MNXR96365.
- H+ + NADH + Cyclohexanone ⇌ NAD + Hexalin in the cytosol. cyclohexanol:NAD+ oxidoreductase (EC 1.1.1.245), encoded by NC_011144_1_3228188_3228952. KEGG R02229; MetaNetX MNXR107392.
- NAD + 2-phenylethanol ⇌ H+ + NADH + alpha-Tolualdehyde in the cytosol. Phenylethylalcohol:NAD+ oxidoreductase (EC 1.1.1.1), no gene assigned. KEGG R02611; MetaNetX MNXR95722.
- NAD + Tyrosol ⇌ H+ + NADH + 4-Hydroxyphenylacetaldehyde in the cytosol. 4-Hydroxyphenylethanol:NAD+ oxidoreductase (EC 1.1.1.1), no gene assigned. KEGG R04304; MetaNetX MNXR108795.
- H2O + NADP + p-Tolualdehyde ⇌ 2 H+ + NADPH + Toluate in the cytosol. p-Methylbenzaldehyde:NADP+ oxidoreductase (EC 1.2.1.7), encoded by NC_011144_1_1133395_1132082 or NC_011144_1_1841995_1843413. KEGG R05289; MetaNetX MNXR109459.
- H2O + NADP + o-Tolualdehyde ⇌ 2 H+ + NADPH + o-Toluate in the cytosol. rxn03934 (EC 1.2.1.7), encoded by NC_011144_1_1133395_1132082 or NC_011144_1_1841995_1843413. KEGG R05663; MetaNetX MNXR109745.
- H2O + NADP + m-Tolualdehyde ⇌ 2 H+ + NADPH + m-toluate in the cytosol. rxn03935 (EC 1.2.1.7), encoded by NC_011144_1_1133395_1132082 or NC_011144_1_1841995_1843413. KEGG R05664; MetaNetX MNXR109746.
- H2O + NAD + 3-Hydroxybenzaldehyde ⇌ 2 H+ + NADH + 3-Hydroxybenzoate in the cytosol. 3-hydroxybenzaldehyde:NAD+ oxidoreductase (EC 1.2.1.28), encoded by NC_011144_1_1841995_1843413 or NC_011144_1_2827533_2826115 or NC_011144_1_3263137_3261725. KEGG R07667; MetaNetX MNXR111262.